metaCyc (sthiele/pyasp): L-ascorbate degradation II (bacterial, aerobic)
Organism: an organism or community that the file does not name
3 reactions.
The model file names no subsystems; reactions are grouped by the subsystem or pathway that their identifiers have in BiGG, VMH, KEGG or MetaCyc, so a group may be only a fragment of its pathway.

1. 3-Dehydro-L-gulonate:NAD+ 2-oxidoreductase (RXN0-703)
   H+: H + (4R,5S)-4,5,6-Trihydroxy-2,3-dioxohexanoate: C6H7O7 + NADH: C21H27N7O14P2 ⇌ 3-keto-L-gulonate: C6H9O7 + NAD+: C21H26N7O14P2  (CCO-CYTOSOL)

2. ATP:3-dehydro-L-gulonate 6-phosphotransferase (RXN0-704)
   3-keto-L-gulonate: C6H9O7 + ATP: C10H13N5O13P3 ⇌ 2 H+: H + 3-keto-L-gulonate 6-phosphate: C6H8O10P + ADP: C10H12N5O10P2  (CCO-CYTOSOL)

3. 3-dehydro-L-gulonate-6-phosphate carboxy-lyase (RXN0-705)
   H+: H + 3-keto-L-gulonate 6-phosphate: C6H8O10P ⇌ L-xylulose-5-phosphate: C5H9O8P + CO2: CO2  (CCO-CYTOSOL)